Sulfur metabolism - Rhodospirillum rubrum F11
KEGG pathway rrf00920
Organism: Rhodospirillum rubrum F11 (Prokaryotes > Bacteria > Alphaproteobacteria > Rhodospirillum)
The steps and any description are KEGG's general ones. This genome's genes are matched to them by orthology.
Class: Metabolism > Energy metabolism

Sulfur is an essential element for life and the metabolism of organic sulfur compounds plays an important role in the global sulfur cycle. Sulfur occurs in various oxidation states ranging from +6 in sulfate to -2 in sulfide (H2S). Sulfate reduction can occur in both an energy consuming assimilatory pathway and an energy producing dissimilatory pathway. The assimilatory pathway, which is found in a wide range of organisms, produces reduced sulfur compounds for the biosynthesis of S-containing amino acids and does not lead to direct excretion of sulfide. In the dissimilatory pathway, which is restricted to obligatory anaerobic bacterial and archaeal lineages, sulfate (or sulfur) is the terminal electron acceptor of the respiratory chain producing large quantities of inorganic sulfide. Both pathways start from the activation of sulfate by reaction with ATP to form adenylyl sulfate (APS). In the assimilatory pathway APS is converted to 3'-phosphoadenylyl sulfate (PAPS) and then reduced to sulfite, and sulfite is further reduced to sulfide by the assimilatory sulfite reductase. In the dissimilatory pathway APS is directly reduced to sulfite, and sulfite is further reduced to sulfide by the dissimilatory sulfite reductase. The capacity for oxidation of sulfur is quite widespread among bacteria and archaea, comprising phototrophs and chemolithoautotrophs. The SOX (sulfur-oxidation) system is a well-known sulfur oxidation pathway and is found in both photosynthetic and non-photosynthetic sulfur-oxidizing bacteria. Green sulfur bacteria and purple sulfur bacteria carry out anoxygenic photosynthesis with reduced sulfur compounds such as sulfide and elemental sulfur, as well as thiosulfate (in some species with the SOX system), as the electron donor for photoautotrophic growth. In some chemolithoautotrophic sulfur oxidizers (such as Thiobacillus denitrificans), it has been suggested that dissimilatory sulfur reduction enzymes operate in the reverse direction, forming a sulfur oxidation pathway from sulfite to APS and then to sulfate.

Cysteine biosynthesis, serine => cysteine (module M00021, complete in this genome)
Step 1: L-Serine => O-Acetyl-L-serine. L-Serine + Acetyl-CoA <=> O-Acetyl-L-serine + CoA (R00586, EC 2.3.1.30). Catalysed by serine O-acetyltransferase: F11_10435, F11_04065.
Step 2: O-Acetyl-L-serine + Hydrogen sulfide => L-Cysteine. O-Acetyl-L-serine + Hydrogen sulfide <=> L-Cysteine + Acetate (R00897, EC 2.5.1.47). Catalysed by cysteine synthase: F11_08335, F11_19405.

Assimilatory sulfate reduction, sulfate => H2S (module M00176, partly present)
Step 1: Sulfate <=> Adenylyl sulfate. ATP + Sulfate <=> Diphosphate + Adenylyl sulfate (R00529, EC 2.7.7.4). Catalysed by bifunctional enzyme CysN/CysC: F11_11775; sulfate adenylyltransferase subunit 2: F11_11770.
Step 2: Adenylyl sulfate => 3'-Phosphoadenylyl sulfate. ATP + Adenylyl sulfate <=> ADP + 3'-Phosphoadenylyl sulfate (R00509, EC 2.7.1.25). Catalysed by bifunctional enzyme CysN/CysC: F11_11775.
Step 3: 3'-Phosphoadenylyl sulfate => Sulfite. Thioredoxin + 3'-Phosphoadenylyl sulfate <=> Thioredoxin disulfide + Sulfite + Adenosine 3',5'-bisphosphate (R02021, EC 1.8.4.8). Catalysed by phosphoadenosine phosphosulfate reductase: F11_09915.
Step 4: Sulfite <=> Hydrogen sulfide. Hydrogen sulfide + 3 NADP+ + 3 H2O <=> Sulfite + 3 NADPH + 3 H+ (R00858, EC 1.8.1.2). Catalysed by sulfite reductase (NADPH) hemoprotein beta-component: F11_09925.

Dimethylsulfoniopropionate (DMSP) degradation, demethylation pathway, DMSP => methanethiol (module M00990, partly present)
Step 1: S,S-Dimethyl-beta-propiothetin => 3-(Methylthio)propanoate. Reaction R10333. No gene is listed for this step.
Step 2: 3-(Methylthio)propanoate => 3-(Methylthio)propanoyl-CoA. ATP + 3-(Methylthio)propanoate + CoA <=> AMP + Diphosphate + 3-(Methylthio)propanoyl-CoA (R10820, EC 6.2.1.44). Catalysed by 3-(methylthio)propionyl---CoA ligase: F11_06805, F11_08545.
Step 3: 3-(Methylthio)propanoyl-CoA => 3-(Methylthio)acryloyl-CoA. 3-(Methylthio)propanoyl-CoA + Acceptor <=> 3-(Methylthio)acryloyl-CoA + Reduced acceptor (R11130, EC 1.3.99.41). Catalysed by 3-(methylsulfanyl)propanoyl-CoA dehydrogenase: F11_02225, F11_06765.
Step 4: 3-(Methylthio)acryloyl-CoA => Methanethiol + Acetaldehyde. Reaction R10936. No gene is listed for this step.

Further reactions
  3'-Phosphoadenylyl sulfate => Adenylyl sulfate. 3'-Phosphoadenylyl sulfate + H2O <=> Adenylyl sulfate + Orthophosphate (R00508, EC 3.1.3.7). Catalysed by 3'(2'), 5'-bisphosphate nucleotidase: F11_02275.
  O-Succinyl-L-homoserine + Hydrogen sulfide => Succinate + L-Homocysteine. O-Succinyl-L-homoserine + Hydrogen sulfide <=> L-Homocysteine + Succinate (R01288, EC 2.5.1.-). Catalysed by O-succinylhomoserine sulfhydrylase: F11_16460.
  Hydrogen sulfide => Polysulfide. n Hydrogen sulfide + n Quinone <=> Polysulfide + n Hydroquinone (R10152, EC 1.8.5.4). Catalysed by sulfide:quinone oxidoreductase: F11_11865.
  Thiosulfate => Sulfite. Thiosulfate + Cyanide ion <=> Sulfite + Thiocyanate (R01931, EC 2.8.1.1). Catalysed by thiosulfate/3-mercaptopyruvate sulfurtransferase: F11_08330.
  L-Homoserine => O-Succinyl-L-homoserine. Succinyl-CoA + L-Homoserine <=> CoA + O-Succinyl-L-homoserine (R01777, EC 2.3.1.46). Catalysed by homoserine O-acetyltransferase/O-succinyltransferase: metX (F11_16735).

Other genes on the map
  F11_17425: thiosulfate-binding protein [K23163]
  F11_10665: thiosulfate-binding protein [K23163]
  F11_17430: sulfate ABC transporter permease protein CysT [K02046]
  F11_17435: sulfate ABC transporter permease protein CysW [K02047]
  F11_17440: sulfate transport system permease protein 1 [K02045; EC 7.3.2.3]

Compounds on the reference map, across all species
Acetate; Succinate; 3'-Phosphoadenylyl sulfate; Adenosine 3',5'-bisphosphate; Sulfate; L-Serine; Acetaldehyde; Sulfur; Sulfite; L-Cysteine; L-Homocysteine; Adenylyl sulfate; Taurine; L-Homoserine; Hydrogen sulfide; Thiosulfate; Methanethiol; Dimethyl sulfide; O-Acetyl-L-serine; O-Succinyl-L-homoserine; Trithionate; Tetrathionate; 2-(Methylthio)ethanesulfonate; S,S-Dimethyl-beta-propiothetin; 3-(Methylthio)propanoate; Dimethyl sulfone; Dimethyl sulfoxide; Methanesulfonic acid; Alkanesulfonate; S-Sulfanylglutathione; Polysulfide; 3-(Methylthio)propanoyl-CoA; 3-(Methylthio)acryloyl-CoA; Protein-trisulfide

Modules complete in this genome
  Cysteine biosynthesis, serine => cysteine (M00021)

Related pathways
  Glycine, serine and threonine metabolism; Cysteine and methionine metabolism; Methane metabolism
